Lipoic acid metabolism in Ailuropoda melanoleuca
Subsystem of Path2Models BMID000000141599, a genome-scale metabolic model of Ailuropoda melanoleuca. It holds 5 reactions and 3 genes.
The model assigns no subsystems; reactions are grouped by the KEGG pathway of their KEGG reaction, so a group may be only a fragment of its pathway. Arrows are two-way because the pipeline did not curate directions.

- 2 5'-deoxyadenosine + 2 L-methionine zwitterion + a [lipoyl-carrier protein] N6-lipoyl-L-lysine <=> 2 S-adenosyl-L-methionine + Protein N6-(octanoyl)lysine + 2 a sulfur acceptor in the intracellular. protein N6-(octanoyl)lysine:sulfur sulfurtransferase (EC 2.8.1.8), encoded by LIAS.
- apoprotein + octanoyl-[acyl-carrier protein] <=> Protein N6-(octanoyl)lysine + holo-[acyl-carrier protein] in the intracellular. octanoyl-[acp]:protein N6-octanoyltransferase (EC 2.3.1.181), encoded by LIPT2.
- holo-[acyl-carrier protein] + a [lipoyl-carrier protein] N6-lipoyl-L-lysine <=> Lipoyl-[acp] + apoprotein in the intracellular. lipoyl-[acp]:protein N6-lipoyltransferase (EC 2.3.1.181), encoded by LIPT2.
- 2 5'-deoxyadenosine + 2 L-methionine zwitterion + Lipoyl-[acp] <=> 2 S-adenosyl-L-methionine + 2 a sulfur acceptor + octanoyl-[acyl-carrier protein] in the intracellular. octanoyl-[acp]:sulfur sulfurtransferase (EC 2.8.1.8), encoded by LIAS.
- AMP + a [lipoyl-carrier protein] N6-lipoyl-L-lysine <=> lipoyl-AMP(1-) + apoprotein in the intracellular. R07771 (EC 2.7.7.63), encoded by LIPT1.

Genes: LIAS, LIPT2, LIPT1